One subsystem of AGORA2 Yersinia enterocolitica subsp enterocolitica WA 314, a genome-scale metabolic model of Yersinia enterocolitica subsp enterocolitica WA 314, version 2.01: 6 reactions and 8 genes.

- 4-Hydroxybenzaldehyde (iJN746) + Water + Nicotinamide adenine dinucleotide phosphate => 4-hydroxybenzoate + 2 proton + Nicotinamide adenine dinucleotide phosphate - reduced in the cytosol. 4 Hydroxybenzaldehyde NADP oxidoreductase, encoded by WP_005173540.1.
- 4-hydroxybenzoate + proton <=> Carbon dioxide + Phenol in the cytosol. 4 hydroxybenzoate carboxy lyase phenol forming, encoded by YWA314_RS02135.
- 4-nitrophenyl phosphate(2-) + Water => proton + hydrogenphosphate + 4-Hydroxynitrobenzene, p-Nitrophenol in the cytosol. 4-Nitrophenyl phosphate phosphohydrolase (EC 3.1.3.1, 3.1.3.2, 3.1.3.41), encoded by (YWA314_RS13255 or WP_005169683.1) or WP_005175130.1.
- anthranilate + ATP <=> N-Adenylylanthranilate + Diphosphate in the cytosol. ATP:anthranilate N-adenylyltransferase, encoded by YWA314_RS07505.
- Benzamide + Water => benzoate + Ammonium in the cytosol. Acylamide aminohydrolase (EC 3.5.1.4), encoded by YWA314_RS18590.
- Dihydrophloroglucinol + Water <=> 3-Hydroxy-5-oxohexanoate + proton in the cytosol. Dihydrophloroglucinol hydrolase, encoded by YWA314_RS16000.

Genes: WP_005173540.1, YWA314_RS02135, YWA314_RS13255, WP_005169683.1, WP_005175130.1, YWA314_RS07505, YWA314_RS18590, YWA314_RS16000

Subsystem: Aminobenzoate degradation